Path2Models BMID000000141283: alpha-Linolenic acid metabolism
Organism: Mycobacterium tuberculosis CDC1551
3 reactions and 1 gene.
The model assigns no subsystems; reactions are grouped by the KEGG pathway of their KEGG reaction, so a group may be only a fragment of its pathway. Arrows are two-way because the pipeline did not curate directions.

reaction | equation | compartment | EC | gene rule | PMID
R07899 | CoA + OPC4-3-ketoacyl-CoA ⇌ acetyl-CoA(4-) + jasmonoyl-CoA | intracellular | 2.3.1.16 | MT2860 | -
R07895 | CoA + OPC6-3-ketoacyl-CoA ⇌ acetyl-CoA(4-) + OPC4-CoA | intracellular | 2.3.1.16 | MT2860 | -
R07891 | CoA + OPC8-3-ketoacyl-CoA ⇌ acetyl-CoA(4-) + OPC6-CoA | intracellular | 2.3.1.16 | MT2860 | -